One subsystem of AGORA2 Vibrio campbellii HY01, a genome-scale metabolic model of Vibrio campbellii HY01, version 2.01: 3 reactions and 3 genes.

reaction | equation | compartment | EC | gene rule | PMID
a-galactosidase (melibiose) | H2O + Melibiose => D-Galactose + D-glucose | cytosol | 3.2.1.22 | Vibrio_campbellii_HY01__.RAST.CDS.1698 or Vibrio_campbellii_HY01__.RAST.CDS.577 or Vibrio_campbellii_HY01__.RAST.CDS.2138 | -
a-galactosidase (stachyose) | H2O + Stachyose <=> D-Galactose + Raffinose | cytosol | 3.2.1.22 | Vibrio_campbellii_HY01__.RAST.CDS.2138 or Vibrio_campbellii_HY01__.RAST.CDS.1698 or Vibrio_campbellii_HY01__.RAST.CDS.577 | -
Raffinose galactohydrolase | H2O + Raffinose => D-Galactose + Sucrose | cytosol | 3.2.1.22 | Vibrio_campbellii_HY01__.RAST.CDS.577 or Vibrio_campbellii_HY01__.RAST.CDS.1698 or Vibrio_campbellii_HY01__.RAST.CDS.2138 | -

Genes: Vibrio_campbellii_HY01__.RAST.CDS.1698, Vibrio_campbellii_HY01__.RAST.CDS.577, Vibrio_campbellii_HY01__.RAST.CDS.2138

Subsystem: Plant polysaccharide degradation